Lysine biosynthesis in Myxococcus stipitatus DSM 14675
Subsystem of KBase model GCF_000331735.1, a genome-scale metabolic model of Myxococcus stipitatus DSM 14675. It holds 8 reactions and 5 genes.
The model file names no subsystems; reactions are grouped by the subsystem or pathway that their identifiers have in BiGG, VMH, KEGG or MetaCyc, so a group may be only a fragment of its pathway.

- L-2-Amino-6-oxopimelate -> H2O + H+ + tetrahydrodipicolinate in the cytosol. rxn03012 (EC 3.5.99.-), no gene assigned.
- CoA + N-Succinyl-L-2-amino-6-oxopimelate -> H2O + Succinyl-CoA + tetrahydrodipicolinate in the cytosol. Succinyl-CoA:2,3,4,5-tetrahydropyridine-2,6-dicarboxylate N-succinyltransferase (EC 2.3.1.117), encoded by MYSTI_RS36695.
- H2O + N-Succinyl-L-2,6-diaminopimelate <-> Succinate + LL-2,6-Diaminopimelate in the cytosol. N-Succinyl-LL-2,6-diaminoheptanedioate amidohydrolase (EC 3.5.1.18), encoded by MYSTI_RS36675.
- LL-2,6-Diaminopimelate <-> meso-2,6-Diaminopimelate in the cytosol. LL-2,6-Diaminoheptanedioate 2-epimerase (EC 5.1.1.7), encoded by MYSTI_RS27505.
- ATP + meso-2,6-Diaminopimelate + UDP-N-acetylmuramoyl-L-alanyl-D-glutamate -> ADP + Phosphate + H+ + UDP-N-acetylmuramoyl-L-alanyl-D-gamma-glutamyl-meso-2-6-diaminopimelate in the cytosol. UDP-N-acetylmuramoyl-L-alanyl-D-glutamate:(L)-meso-2,6-diaminoheptanedioate gamma-ligase (ADP-forming) (EC 6.3.2.13), encoded by MYSTI_RS30770.
- ATP + Ala-Ala + UDP-N-acetylmuramoyl-L-alanyl-D-gamma-glutamyl-meso-2-6-diaminopimelate -> ADP + Phosphate + H+ + UDP-N-acetylmuramoyl-L-alanyl-D-glutamyl-6-carboxy-L-lysyl-D-alanyl- D-alanine in the cytosol. UDP-N-acetylmuramoyl-L-alanyl-D-glutamyl-meso-2,6-diaminoheptanedioate:D-alanyl-D-alanine ligase(ADP-forming) (EC 6.3.2.10, 6.3.2.15), no gene assigned.
- H+ + meso-2,6-Diaminopimelate -> CO2 + L-Lysine in the cytosol. meso-2,6-diaminoheptanedioate carboxy-lyase (L-lysine-forming) (EC 4.1.1.20), encoded by MYSTI_RS32525.
- NADPH + H+ + Dihydrodipicolinate -> NADP + tetrahydrodipicolinate in the cytosol. 2,3,4,5-Tetrahydrodipicolinate:NADP+ oxidoreductase (EC 1.3.1.26), no gene assigned.

Genes: MYSTI_RS27505, MYSTI_RS30770, MYSTI_RS32525, MYSTI_RS36695, MYSTI_RS36675